One subsystem of 862515.4 (emmamglass/ProbioticsAndWomensHealth), a genome-scale metabolic model of Hoylesella marshii DSM 16973 = JCM 13450: 9 reactions and 12 genes.
The model file names no subsystems; reactions are grouped by the subsystem or pathway that their identifiers have in BiGG, VMH, KEGG or MetaCyc, so a group may be only a fragment of its pathway.
Identifiers like pru:PRU_2766 are KEGG genes, often of other species, which seem to stand in for this genome's matching genes.

1. Hydroxymethylpyrimidine Kinase (Phosphorylating), EC 2.7.1.49
   Toxopyrimidine + ATP <-> ADP + H+ + 4-Amino-5-phosphomethyl-2-methylpyrimidine  (cytosol)
   Genes: pru:PRU_2766 or peo:AS203_08770 or pfus:ADJ77_06950

2. Hydroxymethylpyrimidine Phosphokinase, EC 2.7.4.7
   4-Amino-5-phosphomethyl-2-methylpyrimidine + ATP <-> 4-Amino-2-methyl-5-diphosphomethylpyrimidine + ADP  (cytosol)
   Genes: pru:PRU_2766 or peo:AS203_08770 or pfus:ADJ77_06950

3. Tmp-Ppase, EC 2.5.1.3
   4-Methyl-5--2-phosphoethyl-thiazole + H+ + 4-Amino-2-methyl-5-diphosphomethylpyrimidine <-> PPi + Thiamine phosphate  (cytosol)
   Genes: pru:PRU_0674

4. ATP:thiamin-phosphate phosphotransferase, EC 2.7.4.16
   Thiamine phosphate + ATP -> TPP + ADP  (cytosol)
   Genes: peo:AS203_02090

5. Thiamin Diphosphate Phosphohydrolase, EC 3.6.1.15
   H2O + TPP <-> Phosphate + H+ + Thiamine phosphate  (cytosol)
   Genes: psuu:Psuf_007680 or poc:NCTC13071_00246

6. Rxnqt-4191.D, EC 3.1.3.-, 3.1.3.100, 3.1.3.2
   H2O + Thiamine phosphate -> Thiamin + Phosphate + H+  (cytosol)
   Genes: psuu:Psuf_007680 or poc:NCTC13071_00246 or llm:llmg_1854

7. Thiamine Pyrophosphokinase, EC 2.7.6.2
   ATP + Thiamin <-> AMP + TPP + H+  (cytosol)
   Genes: pro:HMPREF0669_01481

8. 1-Deoxy-D-Xylulose-5-Phosphate Synthase, EC 2.2.1.7
   Pyruvate + H+ + Glyceraldehyde3-phosphate -> CO2 + 1-deoxy-D-xylulose5-phosphate  (cytosol)
   Genes: peo:AS203_08895 or toh:BCB71_05505

9. Hydroxyethylthiazole Kinase, EC 2.7.1.50
   4-Methyl-5--2-hydroxyethyl-thiazole + ATP <-> ADP + H+ + 4-Methyl-5--2-phosphoethyl-thiazole  (cytosol)
   Genes: lre:Lreu_1013

Genes: peo:AS203_02090, psuu:Psuf_007680, poc:NCTC13071_00246, llm:llmg_1854, pru:PRU_2766, peo:AS203_08770, pfus:ADJ77_06950, peo:AS203_08895, toh:BCB71_05505, pru:PRU_0674, lre:Lreu_1013, pro:HMPREF0669_01481

Subsystem: Thiamine metabolism